One subsystem of Bacillus anthracis str. Ames SEED model (ModelSEED/ProjectNotebooks), a genome-scale metabolic model of Bacillus anthracis str. Ames: 8 reactions and 12 genes.

1. 2-Methylpropanoyl-CoA:oxygen 2,3-oxidoreductase, EC 1.3.99.2
   O2 + 2 Isobutyryl-CoA → 2 H2O + 2 Methacrylyl-CoA  (cytosol)
   Genes: (peg.2162) or (peg.5171)

2. (S)-3-Hydroxyisobutyryl-CoA hydro-lyase, EC 4.2.1.17
   H2O + Methacrylyl-CoA ⇌ (S)-3-Hydroxyisobutyryl-CoA  (cytosol)
   Genes: peg.4395

3. (S)-3-Hydroxyisobutyryl-CoA hydrolase, EC 3.1.2.4
   H2O + (S)-3-Hydroxyisobutyryl-CoA → CoA + H+ + 3-Hydroxyisobutyrate  (cytosol)
   Genes: peg.2166

4. 3-Hydroxy-2-methylpropanoate:NAD+ oxidoreductase, EC 1.1.1.31
   NAD + 3-Hydroxyisobutyrate ⇌ NADH + H+ + 3-Oxo-2-methylpropanoate  (cytosol)
   Genes: (peg.2163) or (peg.4856) or (peg.5172)

5. 2-Methyl-3-oxopropanoate:NAD+ oxidoreductase (CoA-propanoylating), EC 1.2.1.27
   NAD + CoA + 3-Oxo-2-methylpropanoate ⇌ NADH + CO2 + Propionyl-CoA  (cytosol)
   Genes: (peg.2164) or (peg.2313)

6. 2-methylpropanoyl-CoA:enzyme N6-(dihydrolipoyl)lysine, EC 2.3.1.168
   Dihydrolipoamide + Isobutyryl-CoA ⇌ CoA + S-(2-Methylpropionyl)-dihydrolipoamide  (cytosol)
   Genes: peg.4040

7. rxn07431, EC 1.2.4.4
   Lipoamide + 2-Methyl-1-hydroxypropyl-TPP ⇌ TPP + S-(2-Methylpropionyl)-dihydrolipoamide  (cytosol)
   Genes: peg.4041 and peg.4042

8. rxn07430, EC 1.2.4.4
   TPP + H+ + 3-Methyl-2-oxobutanoate → CO2 + 2-Methyl-1-hydroxypropyl-TPP  (cytosol)
   Genes: peg.4041 and peg.4042

Genes: peg.2162, peg.5171, peg.4395, peg.2164, peg.2313, peg.4041, peg.4042, peg.2166, peg.2163, peg.4856, peg.5172, peg.4040

Subsystem: Valine degradation